Pathway: Biosynthesis of amino acids - Acidilutibacter cellobiosedens
KEGG pathway spoa01230
Organism: Acidilutibacter cellobiosedens (Prokaryotes > Bacteria > other Bacillota > Acidilutibacter)
Genes are placed on KEGG's reference pathway by orthology. The organism may not use every step.
Class: Pathway map

This map presents a modular architecture of the biosynthesis pathways of twenty amino acids, which may be viewed as consisting of the core part and its extensions. The core part is the KEGG module for conversion of three-carbon compounds from glyceraldehyde-3P to pyruvate, together with the pathways around serine and glycine. This KEGG module is the most conserved one in the KEGG MODULE database and is found in almost all the completely sequenced genomes. The extensions are the pathways containing the reaction modules RM001, RM033, RM032, and RM002 for biosynthesis of branched-chain amino acids (left) and basic amino acids (bottom), and the pathways for biosynthesis of histidine and aromatic amino acids (top right). It is interesting to note that the so-called essential amino acids that cannot be synthesized in human and other organisms generally appear in these extensions. Furthermore, the bottom extension of basic amino acids appears to be most divergent containing multiple pathways for lysine biosynthesis and multiple gene sets for arginine biosynthesis.

Glycolysis, core module involving three-carbon compounds (module M00002, complete in this genome)
1) Glycerone phosphate <=> D-Glyceraldehyde 3-phosphate. D-Glyceraldehyde 3-phosphate <=> Glycerone phosphate (R01015, EC 5.3.1.1). Catalysed by triosephosphate isomerase (TIM): EQM13_04035, EQM13_12975, EQM13_14055.
2) D-Glyceraldehyde 3-phosphate <=> 3-Phospho-D-glyceroyl phosphate. D-Glyceraldehyde 3-phosphate + Orthophosphate + NAD+ <=> 3-Phospho-D-glyceroyl phosphate + NADH + H+ (R01061, EC 1.2.1.12). Catalysed by glyceraldehyde 3-phosphate dehydrogenase (phosphorylating): gap (EQM13_12985).
3) 3-Phospho-D-glyceroyl phosphate <=> 3-Phospho-D-glycerate. ATP + 3-Phospho-D-glycerate <=> ADP + 3-Phospho-D-glyceroyl phosphate (R01512, EC 2.7.2.3). Catalysed by phosphoglycerate kinase: pgk (EQM13_12980).
4) 3-Phospho-D-glycerate <=> 2-Phospho-D-glycerate. 2-Phospho-D-glycerate <=> 3-Phospho-D-glycerate (R01518, EC 5.4.2.11, 5.4.2.12). Catalysed by 2,3-bisphosphoglycerate-dependent phosphoglycerate mutase: EQM13_06865; 2,3-bisphosphoglycerate-independent phosphoglycerate mutase: EQM13_12970.
5) 2-Phospho-D-glycerate <=> Phosphoenolpyruvate. 2-Phospho-D-glycerate <=> Phosphoenolpyruvate + H2O (R00658, EC 4.2.1.11). Catalysed by enolase 1/2/3: EQM13_12965.
6) Phosphoenolpyruvate => Pyruvate. ATP + Pyruvate <=> ADP + Phosphoenolpyruvate (R00200, EC 2.7.1.40). Catalysed by pyruvate kinase: pyk (EQM13_04745).

Pentose phosphate pathway, non-oxidative phase, fructose-6P => ribose-5P (module M00007, complete in this genome)
1) D-Fructose 6-phosphate + D-Glyceraldehyde 3-phosphate <=> D-Erythrose 4-phosphate + D-Xylulose 5-phosphate (R01067, EC 2.2.1.1). Catalysed by transketolase: EQM13_04580, EQM13_04585.
2) D-Erythrose 4-phosphate + D-Fructose 6-phosphate <=> Sedoheptulose 7-phosphate + D-Glyceraldehyde 3-phosphate. Sedoheptulose 7-phosphate + D-Glyceraldehyde 3-phosphate <=> D-Erythrose 4-phosphate + D-Fructose 6-phosphate (R08575, EC 2.2.1.2). Catalysed by transaldolase: fsa (EQM13_03160).
3) Sedoheptulose 7-phosphate + D-Glyceraldehyde 3-phosphate <=> D-Ribose 5-phosphate + D-Xylulose 5-phosphate (R01641, EC 2.2.1.1). Catalysed by transketolase: EQM13_04580, EQM13_04585.
4) D-Xylulose 5-phosphate <=> D-Ribulose 5-phosphate. D-Ribulose 5-phosphate <=> D-Xylulose 5-phosphate (R01529, EC 5.1.3.1). Catalysed by ribulose-phosphate 3-epimerase: EQM13_08180, EQM13_08915, EQM13_10065, EQM13_15240.
5) D-Ribulose 5-phosphate <=> D-Ribose 5-phosphate. D-Ribose 5-phosphate <=> D-Ribulose 5-phosphate (R01056, EC 5.3.1.6). Catalysed by ribose 5-phosphate isomerase B: rpiB (EQM13_03210).

Citrate cycle, first carbon oxidation, oxaloacetate => 2-oxoglutarate (module M00010, complete in this genome)
1) Oxaloacetate + Acetyl-CoA => Citrate. Citrate + CoA <=> Acetyl-CoA + H2O + Oxaloacetate (R00351, EC 2.3.3.3). Catalysed by citrate (Re)-synthase: EQM13_05545.
2) Citrate => Isocitrate. Citrate <=> cis-Aconitate + H2O (R01325, EC 4.2.1.3). Catalysed by aconitate hydratase: EQM13_05550. Then: Isocitrate <=> cis-Aconitate + H2O (R01900, EC 4.2.1.3). Catalysed by aconitate hydratase: EQM13_05550. Alternatively: Citrate <=> Isocitrate (R01324, EC 4.2.1.3). Catalysed by aconitate hydratase: EQM13_05550.
3) Isocitrate => 2-Oxoglutarate. Isocitrate + NAD+ <=> 2-Oxoglutarate + CO2 + NADH + H+ (R00709, EC 1.1.1.41). Catalysed by isocitrate dehydrogenase (NAD+): EQM13_05555.

Cysteine biosynthesis, serine => cysteine (module M00021, complete in this genome)
1) L-Serine => O-Acetyl-L-serine. L-Serine + Acetyl-CoA <=> O-Acetyl-L-serine + CoA (R00586, EC 2.3.1.30). Catalysed by serine O-acetyltransferase: cysE (EQM13_03065).
2) O-Acetyl-L-serine + Hydrogen sulfide => L-Cysteine. O-Acetyl-L-serine + Hydrogen sulfide <=> L-Cysteine + Acetate (R00897, EC 2.5.1.47). Catalysed by cysteine synthase: cysK (EQM13_13900).

Lysine biosynthesis, acetyl-DAP pathway, aspartate => lysine (module M00525, partly present)
1) L-Aspartate => 4-Phospho-L-aspartate. ATP + L-Aspartate <=> ADP + 4-Phospho-L-aspartate (R00480, EC 2.7.2.4). Catalysed by aspartate kinase: dapG (EQM13_08720).
2) 4-Phospho-L-aspartate => L-Aspartate 4-semialdehyde. L-Aspartate 4-semialdehyde + Orthophosphate + NADP+ <=> 4-Phospho-L-aspartate + NADPH + H+ (R02291, EC 1.2.1.11). Catalysed by aspartate-semialdehyde dehydrogenase: asd (EQM13_06810).
3) L-Aspartate 4-semialdehyde => (2S,4S)-4-Hydroxy-2,3,4,5-tetrahydrodipicolinate. L-Aspartate 4-semialdehyde + Pyruvate <=> (2S,4S)-4-Hydroxy-2,3,4,5-tetrahydrodipicolinate + H2O (R10147, EC 4.3.3.7). Catalysed by 4-hydroxy-tetrahydrodipicolinate synthase: dapA (EQM13_04000), EQM13_06805, dapA (EQM13_14120).
4) (2S,4S)-4-Hydroxy-2,3,4,5-tetrahydrodipicolinate => 2,3,4,5-Tetrahydrodipicolinate. 2,3,4,5-Tetrahydrodipicolinate + NAD+ + H2O <=> (2S,4S)-4-Hydroxy-2,3,4,5-tetrahydrodipicolinate + NADH + H+ (R04198, EC 1.17.1.8). Catalysed by 4-hydroxy-tetrahydrodipicolinate reductase: EQM13_06800. Alternatively: 2,3,4,5-Tetrahydrodipicolinate + NADP+ + H2O <=> (2S,4S)-4-Hydroxy-2,3,4,5-tetrahydrodipicolinate + NADPH + H+ (R04199, EC 1.17.1.8). Catalysed by 4-hydroxy-tetrahydrodipicolinate reductase: EQM13_06800.
5) 2,3,4,5-Tetrahydrodipicolinate => N-Acetyl-L-2-amino-6-oxopimelate. 2,3,4,5-Tetrahydrodipicolinate + Acetyl-CoA + H2O <=> N-Acetyl-L-2-amino-6-oxopimelate + CoA (R04364, EC 2.3.1.89). Catalysed by tetrahydrodipicolinate N-acetyltransferase: dapD (EQM13_06795).
6) N-Acetyl-L-2-amino-6-oxopimelate => N6-Acetyl-LL-2,6-diaminoheptanedioate. Reaction R04467. No gene is listed for this step.
7) N6-Acetyl-LL-2,6-diaminoheptanedioate => LL-2,6-Diaminoheptanedioate. Reaction R02733. No gene is listed for this step.
8) LL-2,6-Diaminoheptanedioate <=> meso-2,6-Diaminoheptanedioate (R02735, EC 5.1.1.7). Catalysed by diaminopimelate epimerase: EQM13_14015.
9) meso-2,6-Diaminoheptanedioate => L-Lysine. meso-2,6-Diaminoheptanedioate <=> L-Lysine + CO2 (R00451, EC 4.1.1.20). Catalysed by diaminopimelate decarboxylase: lysA (EQM13_14065).

Serine biosynthesis, glycerate-3P => serine (module M00020, partly present)
1) 3-Phospho-D-glycerate <=> 3-Phosphonooxypyruvate. 3-Phospho-D-glycerate + NAD+ <=> 3-Phosphonooxypyruvate + NADH + H+ (R01513, EC 1.1.1.95). Catalysed by D-3-phosphoglycerate dehydrogenase / 2-oxoglutarate reductase: EQM13_03615, EQM13_05135, EQM13_05495, EQM13_09905.
2) 3-Phosphonooxypyruvate <=> O-Phospho-L-serine. Reaction R04173. No gene is listed for this step.
3) O-Phospho-L-serine => L-Serine. O-Phospho-L-serine + H2O <=> L-Serine + Orthophosphate (R00582, EC 3.1.3.3). Catalysed by phosphoserine phosphatase: EQM13_09025.

Formaldehyde assimilation, ribulose monophosphate pathway (module M00345, partly present)
1) D-Ribulose 5-phosphate + Formaldehyde <=> D-arabino-Hex-3-ulose 6-phosphate. Reaction R05338. No gene is listed for this step.
2) D-arabino-Hex-3-ulose 6-phosphate <=> D-Fructose 6-phosphate. Reaction R05339. No gene is listed for this step.
3) D-Fructose 6-phosphate <=> D-Fructose 1,6-bisphosphate. ATP + D-Fructose 6-phosphate <=> ADP + D-Fructose 1,6-bisphosphate (R00756, EC 2.7.1.11). Catalysed by 6-phosphofructokinase 1: pfkA (EQM13_04740).
4) D-Fructose 1,6-bisphosphate <=> D-Glyceraldehyde 3-phosphate. D-Fructose 1,6-bisphosphate <=> Glycerone phosphate + D-Glyceraldehyde 3-phosphate (R01068, EC 4.1.2.13). Catalysed by fructose-bisphosphate aldolase, class II: EQM13_02700, EQM13_03965, fba (EQM13_09630), EQM13_09920.

Further reactions
- 3-Methyl-2-oxobutanoic acid <=> L-Valine. L-Valine + 2-Oxoglutarate <=> 3-Methyl-2-oxobutanoic acid + L-Glutamate (R01214, EC 2.6.1.42). Catalysed by branched-chain amino acid aminotransferase: EQM13_13335.
- (S)-3-Methyl-2-oxopentanoic acid <=> L-Isoleucine. L-Isoleucine + 2-Oxoglutarate <=> (S)-3-Methyl-2-oxopentanoic acid + L-Glutamate (R02199, EC 2.6.1.42). Catalysed by branched-chain amino acid aminotransferase: EQM13_13335.
- N-Succinyl-LL-2,6-diaminoheptanedioate => LL-2,6-Diaminoheptanedioate. N-Succinyl-LL-2,6-diaminoheptanedioate + H2O <=> Succinate + LL-2,6-Diaminoheptanedioate (R02734, EC 3.5.1.18). Catalysed by succinyl-diaminopimelate desuccinylase: EQM13_01915, EQM13_07430, pepV (EQM13_11170).
- L-Cystathionine => L-Homocysteine. L-Cystathionine + H2O <=> L-Homocysteine + Ammonia + Pyruvate (R01286, EC 4.4.1.13). Catalysed by cysteine-S-conjugate beta-lyase: EQM13_12420; cysteine-S-conjugate beta-lyase: EQM13_09480.
- L-Methionine => S-Adenosyl-L-methionine. Orthophosphate + Diphosphate + S-Adenosyl-L-methionine <=> ATP + L-Methionine + H2O (R00177, EC 2.5.1.6). Catalysed by S-adenosylmethionine synthetase: EQM13_03330, EQM13_16210.
- S-Adenosyl-L-methionine <=> S-Adenosyl-L-homocysteine (R10404, EC 2.1.1.-). Catalysed by putative AdoMet-dependent methyltransferase: EQM13_01625.
- Carbamoyl phosphate + L-Ornithine => L-Citrulline. Carbamoyl phosphate + L-Ornithine <=> Orthophosphate + L-Citrulline (R01398, EC 2.1.3.3). Catalysed by ornithine carbamoyltransferase: argF (EQM13_02950).
- (S)-1-Pyrroline-5-carboxylate => L-Proline. L-Proline + NADP+ <=> (S)-1-Pyrroline-5-carboxylate + NADPH + H+ (R01251, EC 1.5.1.2). Catalysed by pyrroline-5-carboxylate reductase: proC (EQM13_15675).
- Chorismate <=> Prephenate (R01715, EC 5.4.99.5). Catalysed by chorismate mutase: aroH (EQM13_09010).
- Phenylpyruvate => L-Phenylalanine. L-Phenylalanine + 2-Oxoglutarate <=> Phenylpyruvate + L-Glutamate (R00694, EC 2.6.1.1, 2.6.1.9). Catalysed by aspartate aminotransferase: EQM13_08795, EQM13_08965; histidinol-phosphate aminotransferase: EQM13_14600.
- 3-(4-Hydroxyphenyl)pyruvate => L-Tyrosine. L-Tyrosine + 2-Oxoglutarate <=> 3-(4-Hydroxyphenyl)pyruvate + L-Glutamate (R00734, EC 2.6.1.1, 2.6.1.9). Catalysed by aspartate aminotransferase: EQM13_08795, EQM13_08965; histidinol-phosphate aminotransferase: EQM13_14600.
- D-Ribose 5-phosphate => 5-Phospho-alpha-D-ribose 1-diphosphate. ATP + D-Ribose 5-phosphate <=> AMP + 5-Phospho-alpha-D-ribose 1-diphosphate (R01049, EC 2.7.6.1). Catalysed by ribose-phosphate pyrophosphokinase: EQM13_14955.
- 3-(Imidazol-4-yl)-2-oxopropyl phosphate => L-Histidinol phosphate. L-Histidinol phosphate + 2-Oxoglutarate <=> 3-(Imidazol-4-yl)-2-oxopropyl phosphate + L-Glutamate (R03243, EC 2.6.1.9). Catalysed by histidinol-phosphate aminotransferase: EQM13_14600.
- L-Histidinol phosphate => L-Histidinol. L-Histidinol phosphate + H2O <=> L-Histidinol + Orthophosphate (R03013, EC 3.1.3.15). Catalysed by histidinol-phosphatase (PHP family): EQM13_12390.
- Pyruvate => Oxaloacetate. ATP + Pyruvate + HCO3- <=> ADP + Orthophosphate + Oxaloacetate (R00344, EC 6.4.1.1). Catalysed by pyruvate carboxylase: EQM13_05560.
- L-Aspartate <=> Oxaloacetate. L-Aspartate + 2-Oxoglutarate <=> Oxaloacetate + L-Glutamate (R00355, EC 2.6.1.1). Catalysed by aspartate aminotransferase: EQM13_08795, EQM13_08965.
- L-Aspartate => L-Asparagine. ATP + L-Aspartate + Ammonia <=> AMP + Diphosphate + L-Asparagine (R00483, EC 6.3.1.1). Catalysed by aspartate--ammonia ligase: EQM13_07200.
- L-Aspartate => L-Asparagine. ATP + L-Aspartate + L-Glutamine + H2O <=> AMP + Diphosphate + L-Asparagine + L-Glutamate (R00578, EC 6.3.5.4). Catalysed by asparagine synthase (glutamine-hydrolysing): asnB (EQM13_12030).
- L-Glutamate => L-Glutamine. ATP + L-Glutamate + Ammonia <=> ADP + Orthophosphate + L-Glutamine (R00253, EC 6.3.1.2). Catalysed by glutamine synthetase: glnA (EQM13_04485).
- L-Threonine <=> Glycine. L-Threonine <=> Glycine + Acetaldehyde (R00751, EC 4.1.2.48). Catalysed by threonine aldolase: EQM13_12455.
- Glycine <=> L-Serine. 5,10-Methylenetetrahydrofolate + Glycine + H2O <=> Tetrahydrofolate + L-Serine (R00945, EC 2.1.2.1). Catalysed by glycine hydroxymethyltransferase: EQM13_07960, EQM13_13245.
- L-Serine => Pyruvate. L-Serine <=> Pyruvate + Ammonia (R00220, EC 4.3.1.17). Catalysed by L-serine dehydratase: sdaAB (EQM13_12525), sdaAA (EQM13_12530).
- (S)-1-Pyrroline-5-carboxylate => L-Proline. L-Proline + NAD+ <=> (S)-1-Pyrroline-5-carboxylate + NADH + H+ (R01248, EC 1.5.1.2). Catalysed by pyrroline-5-carboxylate reductase: proC.
- O-Phospho-L-serine => L-Cysteine. O-Phospho-L-serine + Hydrogen sulfide <=> L-Cysteine + Orthophosphate (R07274, EC 2.5.1.47). Catalysed by cysteine synthase: cysK.
- L-Leucine <=> 4-Methyl-2-oxopentanoate. L-Leucine + 2-Oxoglutarate <=> 4-Methyl-2-oxopentanoate + L-Glutamate (R01090, EC 2.6.1.42). Catalysed by branched-chain amino acid aminotransferase: EQM13_13335.

Modules complete in this genome
- Cysteine biosynthesis, serine => cysteine (M00021)
- Citrate cycle, first carbon oxidation, oxaloacetate => 2-oxoglutarate (M00010)
- Glycolysis, core module involving three-carbon compounds (M00002)
- PRPP biosynthesis, ribose-5P => PRPP (M00005)
- Pentose phosphate pathway, non-oxidative phase, fructose-6P => ribose-5P (M00007)
